# Cardiolipin Biosynthesis CL(12:0/i-15:0/21:0/25:0) (SMP0620911)

Organism: Rattus norvegicus
Category: Metabolite Pathway / Metabolic
Propagated by homology from SMP0193984

## Summary
Cardiolipin (CL) is an important component of the inner mitochondrial membrane where it constitutes about 20% of the total lipid composition. It is essential for the optimal function of numerous enzymes that are involved in mitochondrial energy metabolism (Wikipedia). Cardiolipin biosynthesis occurs mainly in the mitochondria, but there also exists an alternative synthesis route for CDP-diacylglycerol that takes place in the endoplasmic reticulum. This second route may supplement this pathway. All membrane-localized enzymes are coloured dark green in the image. First, dihydroxyacetone phosphate (or glycerone phosphate) from glycolysis is used by the cytosolic enzyme glycerol-3-phosphate dehydrogenase [NAD(+)] to synthesize sn-glycerol 3-phosphate. Second, the mitochondrial outer membrane enzyme glycerol-3-phosphate acyltransferase esterifies an acyl-group to the sn-1 position of sn-glycerol 3-phosphate to form 1-acyl-sn-glycerol 3-phosphate (lysophosphatidic acid or LPA). Third, the enzyme 1-acyl-sn-glycerol-3-phosphate acyltransferase converts LPA into phosphatidic acid (PA or 1,2-diacyl-sn-glycerol 3-phosphate) by esterifying an acyl-group to the sn-2 position of the glycerol backbone. PA is then transferred to the inner mitochondrial membrane to continue cardiolipin synthesis. Fourth, magnesium-dependent phosphatidate cytidylyltransferase catalyzes the conversion of PA into CDP-diacylglycerol. Fifth, CDP-diacylglycerol--glycerol-3-phosphate 3-phosphatidyltransferase synthesizes phosphatidylglycerophosphate (PGP). Sixth, phosphatidylglycerophosphatase and protein-tyrosine phosphatase dephosphorylates PGP to form phosphatidylglycerol (PG). Last, cardiolipin synthase catalyzes the synthesis of cardiolipin by transferring a phosphatidyl group from a second CDP-diacylglycerol to PG. It requires a divalent metal cation cofactor.

## References
PMID 15057822, PMID 22673903, PMID 15489334, PMID 15632090